Cardiolipin Biosynthesis CL(12:0/15:1(9Z)/15:1(11Z)/22:1(11Z)) (SMP0006251, PW007049)

Organism: Saccharomyces cerevisiae
Category: Metabolite Pathway / Metabolic

Summary:
The biosynthesis of cardiolipin (CL) begins in the endoplasmic reticulum. Glycerone phosphate interacts with an NADPH resulting in the release of NADP and glycerol 3-phosphate. Glycerol 3-phosphate reacts with glycerol-3-phosphate O-acyltransferase resulting in the release of 1-acyl-sn-glycerol 3-phosphate (lysophosphatidic acid or LysoPA). The resulting compound reacts with an acyl-CoA via lysophosphatidate acyltransferase, resulting in the release of a phosphatidic acid (PA or 1,2-diacyl-sn-glycerol 3-phosphate). Phosphatidic acid is transported to the mitochondrial outer membrane. Once in, it gets transported into the mitochondrial inner membrane. The phosphatidic acid reacts with cytidine triphosphate through a phosphatidate cytidyltransferase resulting in the release of a CDP-diacylglycerol (CDP-DG). The resulting compound reacts with a glycerol 3-phosphate through a CDP-diacylglycerol-glycerol-3-phosphate 3-phosphatidyltransferase resulting in the release of cytidine monophosphate and phosphatidylglycerophosphate (PGP). PGP reacts with phosphatidylglycerophosphatase GEP4 resulting in the release of phosphatidylglycerol (PG). PG reacts with a CDP-DG through a cardiolipin synthase resulting in the release of CL and cytidine monophosphate. Cardiolipin remodelling begins with the removal of an acyl chain to form 1-monolysocardiolipin (1-MLCL) via the lipase Cld1p. This is followed by the enzyme Taz1p transferring an acyl chain from a phospholipid (e.g. phosphatidylcholine) to reform cardiolipin.

Proteins:
Glycerol-3-phosphate O-acyltransferase 2 (GPT2, P36148); Glycerol-3-phosphate O-acyltransferase 1 (SCT1, P32784); acyl-CoA:lyso-phospholipid acyltransferase (ALE1, Q08548); Probable 1-acyl-sn-glycerol-3-phosphate acyltransferase (SLC1, P33333); Lipase 4 (TGL4, P36165); Lysophosphatidic acid:oleoyl-CoA acyltransferase 1 (LOA1, Q06508); Lipase 5 (TGL5, Q12043); CDP-diacylglycerol--glycerol-3-phosphate 3-phosphatidyltransferase (PGS1, P25578); Phosphatidate cytidylyltransferase, mitochondrial (TAM41, P53230); Phosphatidylglycerophosphatase GEP4, mitochondrial (GEP4, P38812); Protein UPS1, mitochondrial (UPS1, Q05776); Mitochondrial distribution and morphology protein 34 (MDM34, P53083); Phosphatidate cytidylyltransferase (CDS1, P38221); Mitochondrial distribution and morphology protein 35 (MDM35, O60200); Maintenance of mitochondrial morphology protein 1 (MMM1, P41800); Mitochondrial distribution and morphology protein 10 (MDM10, P18409); Mitochondrial distribution and morphology protein 12 (MDM12, Q92328); Cardiolipin synthase (CMP-forming) (CRD1, Q07560); lipase Cldp1 (CENPK1137D_3078, N1P9W4); transacylase Taz1p (CENPK1137D_1833, N1NWI7)

Metabolites:
(2E)-Hexadecenoyl-CoA; 1-MLCL(0:0/16:0/16:0/16:0); 1-palmitoylglycerol 3-phosphate; 2-MLCL(16:0/16:0/16:0/0:0); CDP-DG(12:0/15:1(9Z)); CDP-DG(16:0/16:0); CL(12:0/15:1(9Z)/15:1(11Z)/22:1(11Z)); Coenzyme A; Cytidine monophosphate; Cytidine triphosphate; Glycerol 3-phosphate; Glycerone phosphate; Hydrogen Ion; NADP; NADPH; PA(12:0/15:1(9Z)); PG(16:0/16:0); PGP(16:0/16:0); Palmityl-CoA; Phosphate; Pyrophosphate; Water

Reactions and transport:
1. Hydrogen Ion + Glycerone phosphate + NADPH => NADP + Glycerol 3-phosphate
2. (2E)-Hexadecenoyl-CoA + Glycerol 3-phosphate => Coenzyme A + 1-palmitoylglycerol 3-phosphate; catalysed by Glycerol-3-phosphate O-acyltransferase (GPT2, SCT1)
3. Palmityl-CoA + 1-palmitoylglycerol 3-phosphate => Coenzyme A + PA(12:0/15:1(9Z)); catalysed by oleoyl-CoA: lysophosphatidate acyltransferase (LOA1, ALE1, TGL4, SLC1, TGL5)
4. Transport: PA(12:0/15:1(9Z)) [Mitochondrial Outer Membrane] => PA(12:0/15:1(9Z)) [Inner Membrane]; transporter: Ups1/Mdm35p heterodimer (UPS1, MDM35)
5. Transport: PA(12:0/15:1(9Z)) [Endoplasmic Reticulum] => PA(12:0/15:1(9Z)) [Mitochondrial Outer Membrane]; transporter: ERMES COMPLEX (MMM1, MDM12, MDM10, MDM34)
6. Cytidine triphosphate + Hydrogen Ion + PA(12:0/15:1(9Z)) => CDP-DG(12:0/15:1(9Z)) + Pyrophosphate; catalysed by Phosphatidate cytidylyltransferase (CDS1, TAM41); EC 2.7.7.41
7. CDP-DG(12:0/15:1(9Z)) + Glycerol 3-phosphate => Cytidine monophosphate + PGP(16:0/16:0) + Hydrogen Ion; catalysed by CDP-diacylglycerol--glycerol-3-phosphate 3-phosphatidyltransferase (PGS1); EC 2.7.8.5
8. Water + PGP(16:0/16:0) => PG(16:0/16:0) + Phosphate; catalysed by Phosphatidylglycerophosphatase GEP4, mitochondrial (GEP4); EC 3.1.3.27
9. PG(16:0/16:0) + CDP-DG(16:0/16:0) => Cytidine monophosphate + CL(12:0/15:1(9Z)/15:1(11Z)/22:1(11Z)) + Hydrogen Ion; catalysed by Cardiolipin synthase (CMP-forming) (CRD1); EC 2.7.8.41
10. CL(12:0/15:1(9Z)/15:1(11Z)/22:1(11Z)) => CL(12:0/15:1(9Z)/15:1(11Z)/22:1(11Z)) (the change is not specified)
11. CL(12:0/15:1(9Z)/15:1(11Z)/22:1(11Z)) => 1-MLCL(0:0/16:0/16:0/16:0); catalysed by lipase Cldp1 (CENPK1137D_3078)
12. 1-MLCL(0:0/16:0/16:0/16:0) => 2-MLCL(16:0/16:0/16:0/0:0)
13. 2-MLCL(16:0/16:0/16:0/0:0) => 2-MLCL(16:0/16:0/16:0/0:0) (the change is not specified)
14. 2-MLCL(16:0/16:0/16:0/0:0) => CL(12:0/15:1(9Z)/15:1(11Z)/22:1(11Z)); catalysed by transacylase Taz1p (CENPK1137D_1833)

References:
PMID 8196651, PMID 7961476, PMID 15210723, PMID 7476212, PMID 8789261, PMID 9169874, PMID 11544256, PMID 8196765, PMID 24374639, PMID 7608137, PMID 1332308, PMID 8972579, PMID 8203164